Lysine biosynthesis in Caecibacter massiliensis == Megasphaera hexanoica (metagenomic species pangenome msp_0659)
Subsystem of Gut microbiome atlas model msp_0659, a genome-scale metabolic model of Caecibacter massiliensis == Megasphaera hexanoica (metagenomic species pangenome msp_0659). It holds 16 reactions.
The model file names no subsystems; reactions are grouped by the subsystem or pathway that their identifiers have in BiGG, VMH, KEGG or MetaCyc, so a group may be only a fragment of its pathway.

reaction | equation | compartment | EC | gene rule | PMID
rxn01423: L-2-Aminoadipate:2-oxoglutarate aminotransferase | 2-Oxoglutarate + L-2-Aminoadipate <-> L-Glutamate + 2-Oxoadipate | cytosol | 2.6.1.39 | - | -
rxn03086: Acetyl-L,L-diaminopimelate aminotransferase | 2-Oxoglutarate + N-acetyl-LL-2,6-diaminopimelate <-> L-Glutamate + L-2-Acetamido-6-oxopimelate | cytosol | 2.6.1.- | - | -
rxn03087: N-Succinyl-L-2,6-diaminoheptanedioate:2-ocoglytarate | 2-Oxoglutarate + N-Succinyl-L-2,6-diaminopimelate <-> L-Glutamate + N-Succinyl-L-2-amino-6-oxopimelate | cytosol | 2.6.1.17 | - | -
rxn03030: Acetyl-CoA:L-2,3,4,5-tetrahydrodipicolinate N2-acetyltransferase | H2O + Acetyl-CoA + tetrahydrodipicolinate <-> CoA + L-2-Acetamido-6-oxopimelate | cytosol | 2.3.1.89 | - | -
rxn01972: N6-Acetyl-LL-2,6-diaminoheptanedioate amidohydrolase | H2O + N-acetyl-LL-2,6-diaminopimelate -> Acetate + LL-2,6-Diaminopimelate | cytosol | 3.5.1.47 | - | -
rxn01973: N-Succinyl-LL-2,6-diaminoheptanedioate amidohydrolase | H2O + N-Succinyl-L-2,6-diaminopimelate <-> Succinate + LL-2,6-Diaminopimelate | cytosol | 3.5.1.18 | - | -
rxn01974: LL-2,6-Diaminoheptanedioate 2-epimerase | LL-2,6-Diaminopimelate <-> meso-2,6-Diaminopimelate | cytosol | 5.1.1.7 | - | -
rxn00313: meso-2,6-Diaminoheptanedioate carboxy-lyase | H+ + meso-2,6-Diaminopimelate -> CO2 + L-Lysine | cytosol | 4.1.1.20 | - | -
rxn00510: N6-(L-1,3-Dicarboxypropyl)-L-lysine:NAD+ oxidoreductase | NADH + 2-Oxoglutarate + L-Lysine + H+ -> H2O + NAD + Saccharopine | cytosol | 1.5.1.7 | - | -
rxn02011: UDP-N-acetylmuramoyl-L-alanyl-D-glutamate:meso-2,6- | ATP + meso-2,6-Diaminopimelate + UDP-N-acetylmuramoyl-L-alanyl-D-glutamate -> ADP + Phosphate + H+ + UDP-N-acetylmuramoyl-L-alanyl-D-gamma-glutamyl-meso-2-6-diaminopimelate | cytosol | 6.3.2.13 | - | -
rxn03164: UDP-N-acetylmuramoyl-L-alanyl-D-glutamyl-meso-2,6- | ATP + Ala-Ala + UDP-N-acetylmuramoyl-L-alanyl-D-gamma-glutamyl-meso-2-6-diaminopimelate -> ADP + Phosphate + H+ + UDP-N-acetylmuramoyl-L-alanyl-D-glutamyl-6-carboxy-L-lysyl-D-alanyl- D-alanine | cytosol | 6.3.2.10, 6.3.2.15 | - | -
rxn07441: LL-2,6-diaminoheptanedioate:2-oxoglutarate aminotransferase | 2-Oxoglutarate + LL-2,6-Diaminopimelate -> H2O + L-Glutamate + H+ + tetrahydrodipicolinate | cytosol | 2.6.1.83 | - | -
rxn02928: 2,3,4,5-Tetrahydrodipicolinate:NAD+ oxidoreductase | NAD + tetrahydrodipicolinate <-> NADH + H+ + Dihydrodipicolinate | cytosol | 1.3.1.26 | - | -
rxn02929: 2,3,4,5-Tetrahydrodipicolinate:NADP+ oxidoreductase | NADP + tetrahydrodipicolinate <-> NADPH + H+ + Dihydrodipicolinate | cytosol | 1.3.1.26 | - | -
rxn02466: 2-Hydroxybutane-1,2,4-tricarboxylate hydro-lyase | Homocitrate <-> H2O + cis-Homoaconitate | cytosol | 4.2.1.36, 4.2.1.79 | - | -
rxn03034: Homoisocitrate hydro-lyase | Homoisocitrate <-> H2O + cis-Homoaconitate | cytosol | 4.2.1.36 | - | -